AGORA2 Enterococcus faecium HM1072: Peptide metabolism
Organism: Enterococcus faecium HM1072
18 reactions and 3 genes.

reaction | equation | compartment | EC | gene rule | PMID
ALAASP1c: Hydrolysis of L-alanyl-L-aspartate | L-alanyl-L-aspartate + H2O <-> L-alanine + L-aspartate | cytosol | 3.4.11.23 | SSM_RS10625 or SSM_RS10385 or SSM_RS07730 | -
ALAGLN1c: Hydrolysis of L-alanyl-L-glutamine | L-alanyl-L-glutamine + H2O <-> L-alanine + L-glutamine | cytosol | 3.4.11.23 | SSM_RS10625 or SSM_RS10385 or SSM_RS07730 | -
ALAGLU1c: Hydrolysis of L-alanyl-L-glutamate | L-alanyl-L-glutamate + H2O <-> L-alanine + L-glutamate | cytosol | 3.4.11.23 | SSM_RS10625 or SSM_RS10385 or SSM_RS07730 | -
ALAGLY1c: Hydrolysis of L-alanylglycine | L-alanylglycine + H2O <-> L-alanine + Glycine | cytosol | 3.4.11.23 | SSM_RS10625 or SSM_RS10385 or SSM_RS07730 | -
ALAHIS1c: Hydrolysis of L-alanyl-L-histidine | L-alanyl-L-histidine + H2O <-> L-alanine + L-histidine | cytosol | 3.4.11.23 | SSM_RS10625 or SSM_RS10385 or SSM_RS07730 | -
ALALEU1c: Hydrolysis of L-alanyl-L-leucine | L-alanyl-L-leucine + H2O <-> L-alanine + L-leucine | cytosol | 3.4.11.23 | SSM_RS10625 or SSM_RS10385 or SSM_RS07730 | -
ALATHR1c: Hydrolysis of L-alanyl-L-threonine | L-alanyl-L-threonine + H2O <-> L-alanine + L-threonine | cytosol | 3.4.11.23 | SSM_RS10625 or SSM_RS10385 or SSM_RS07730 | -
METALA1c: Hydrolysis of L-methionyl-L-alanine | H2O + L-methionyl-L-alanine <-> L-alanine + L-methionine | cytosol | 3.4.11.23 | SSM_RS10625 or SSM_RS10385 or SSM_RS07730 | -
GLYMET1c: Hydrolysis of Glycyl-L-methionine | Glycyl-L-methionine + H2O <-> Glycine + L-methionine | cytosol | 3.4.11.23 | SSM_RS10625 or SSM_RS10385 or SSM_RS07730 | -
GLYASN1c: Hydrolysis of Glycyl-L-asparagine | Glycyl-L-asparagine + H2O <-> L-asparagine + Glycine | cytosol | 3.4.11.23 | SSM_RS10625 or SSM_RS10385 or SSM_RS07730 | -
GLYASP1c: Hydrolysis of Glycyl-L-aspartate | Glycyl-L-aspartate + H2O <-> L-aspartate + Glycine | cytosol | 3.4.11.23 | SSM_RS10625 or SSM_RS10385 or SSM_RS07730 | -
GLYGLN1c: Hydrolysis of Glycyl-L-glutamine | Glycyl-L-glutamine + H2O <-> L-glutamine + Glycine | cytosol | 3.4.11.23 | SSM_RS10625 or SSM_RS10385 or SSM_RS07730 | -
GLYGLU1c: Hydrolysis of Glycyl-L-glutamate | Glycyl-L-glutamate + H2O <-> L-glutamate + Glycine | cytosol | 3.4.11.23 | SSM_RS10625 or SSM_RS10385 or SSM_RS07730 | -
GLYLEUHYDROc: Hydrolysis of Glycylleucine | Glycylleucine + H2O <-> Glycine + L-leucine | cytosol | 3.4.11.2 | SSM_RS10625 or SSM_RS10385 or SSM_RS07730 | -
GLYPHEHYc: Hydrolysis of Glycylphenylalanine | Glycylphenylalanine + H2O <-> Glycine + L-phenylalanine | cytosol | 3.4.11.2 | SSM_RS10625 or SSM_RS10385 or SSM_RS07730 | -
GLYPROPRO1c: Hydrolysis of Prolylglycine | Glycylproline + H2O <-> Glycine + L-proline | cytosol | 3.4.13.18 | SSM_RS10625 or SSM_RS10385 or SSM_RS07730 | -
GLYTYR1c: Hydrolysis of Glycyl-L-tyrosine | Glycyl-L-tyrosine + H2O <-> Glycine + L-tyrosine | cytosol | 3.4.11.23 | SSM_RS10625 or SSM_RS10385 or SSM_RS07730 | -
AMPTASEGC: Gly-Cys aminopeptidase | Gly-Cys + H2O -> L-cysteine + Glycine | cytosol | - | SSM_RS10625 or SSM_RS10385 or SSM_RS07730 | -